Ubiquinone and other terpenoid-quinone biosynthesis in Staphylococcus aureus subsp aureus CIG1213
Subsystem of AGORA2 Staphylococcus aureus subsp aureus CIG1213, a genome-scale metabolic model of Staphylococcus aureus subsp aureus CIG1213, version 2.01. It holds 24 reactions and 12 genes.

1. Hydroxybenzoate octaprenyltransferase (HBZOPT), EC 2.5.1.39
   4-hydroxybenzoate + all-trans-Octaprenyl diphosphate -> 3-Octaprenyl-4-hydroxybenzoate + Diphosphate  (cytosol)
   MetaNetX MNXR55621

2. Octaprenyl-hydroxybenzoate decarboxylase (OPHBDC), EC 4.1.1.-
   3-Octaprenyl-4-hydroxybenzoate + proton -> 2-Octaprenylphenol + Carbon dioxide  (cytosol)
   MetaNetX MNXR3978

3. 2-Octaprenylphenol hydroxylase (anaerobic) (OPHHX3)
   2-Octaprenylphenol + 2 ATP + 3 Water + Nicotinamide adenine dinucleotide -> 2-Octaprenyl-6-hydroxyphenol + 2 ADP + 3 proton + Nicotinamide adenine dinucleotide - reduced + 2 hydrogenphosphate  (cytosol)
   MetaNetX MNXR3981

4. 2-octaprenyl-6-hydroxyphenol methylase (OHPHM), EC 2.1.1.222, 2.1.1.64
   2-Octaprenyl-6-hydroxyphenol + S-Adenosyl-L-methionine -> 2-Octaprenyl-6-methoxyphenol + S-Adenosyl-L-homocysteine + proton  (cytosol)
   MetaNetX MNXR3953

5. 2-octaprenyl-6-methoxyphenol hydroxylase (anaerobic) (OMPHHX3), EC 1.14.13.-
   2-Octaprenyl-6-methoxyphenol + 2 ATP + 3 Water + Nicotinamide adenine dinucleotide -> 2-Octaprenyl-6-methoxy-1,4-benzoquinol + 2 ADP + 3 proton + Nicotinamide adenine dinucleotide - reduced + 2 hydrogenphosphate  (cytosol)

6. 2-Octaprenyl-6-methoxy-benzoquinol methylase (OMBZLM), EC 2.1.1.201
   2-Octaprenyl-6-methoxy-1,4-benzoquinol + S-Adenosyl-L-methionine -> 2-Octaprenyl-3-methyl-6-methoxy- 1,4-benzoquinol + S-Adenosyl-L-homocysteine + proton  (cytosol)
   MetaNetX MNXR69584

7. 2-Octaprenyl-3-methyl-6-methoxy-1,4-benzoquinol hydroxylase (anaerobic) (OMMBLHX3), EC 1.14.13.-
   2-Octaprenyl-3-methyl-6-methoxy- 1,4-benzoquinol + 2 ATP + 3 Water + Nicotinamide adenine dinucleotide -> 2-Octaprenyl-3-methyl-5-hydroxy-6-methoxy-1,4-benzoquinol + 2 ADP + 3 proton + Nicotinamide adenine dinucleotide - reduced + 2 hydrogenphosphate  (cytosol)
   MetaNetX MNXR69587

8. 3-Dimethylubiquinonol 3-methyltransferase (DMQMT), EC 2.1.1.64
   2-Octaprenyl-3-methyl-5-hydroxy-6-methoxy-1,4-benzoquinol + S-Adenosyl-L-methionine -> S-Adenosyl-L-homocysteine + proton + Ubiquinol-8  (cytosol)
   MetaNetX MNXR1632

9. S-adenosylmethione,2-demthylmenaquinone methyltransferase (menaquinone 7) (AMMQT72)
   S-Adenosyl-L-homocysteine + Menaquinol 7 + Nicotinamide adenine dinucleotide phosphate -> 2-Demethylmenaquinone 7 + S-Adenosyl-L-methionine + Nicotinamide adenine dinucleotide phosphate - reduced  (cytosol)
   MetaNetX MNXR93929

10. 1,4-dihydroxy-2-naphthoate polyprenyltransferase (DHNAOT7), EC 2.5.1.74
   2-Demethylmenaquinone 7 + Carbon dioxide + Nicotinamide adenine dinucleotide - reduced + Diphosphate -> 1,4-Dihydroxy-2-naphthoate + all-trans-Heptaprenyl diphosphate + Nicotinamide adenine dinucleotide  (cytosol)
   MetaNetX MNXR79883

11. 1,4-dihydroxy-2-naphthoate octaprenyltransferase (DHNAOT)
   1,4-Dihydroxy-2-naphthoate + all-trans-Octaprenyl diphosphate -> 2-Demethylmenaquinone 8 + Carbon dioxide + proton + Diphosphate  (cytosol)
   Genes: 931446.3.1535.peg

12. S-adenosylmethione:2-demthylmenaquinone methyltransferase (menaquinone 8) (AMMQT8r)
   2-Demethylmenaquinone 8 + S-Adenosyl-L-methionine <-> S-Adenosyl-L-homocysteine + proton + Menaquinone 8  (cytosol)
   Genes: 931446.3.801.peg or 931446.3.1965.peg
   MetaNetX MNXR68360

13. 1,4-dihydroxy-2-naphthoate octaprenyltransferase (DHNAOT4), EC 2.5.1.74
   1,4-Dihydroxy-2-naphthoate + proton + all-trans-Octaprenyl diphosphate -> 2-Demethylmenaquinol 8 + Carbon dioxide + Diphosphate  (cytosol)
   MetaNetX MNXR55224

14. S-adenosylmethione:2-demthylmenaquinole methyltransferase (menaquinone 8) (AMMQLT8), EC 2.1.1.163
   2-Demethylmenaquinol 8 + S-Adenosyl-L-methionine -> S-Adenosyl-L-homocysteine + proton + Menaquinol 8  (cytosol)
   MetaNetX MNXR710

15. 2 succinyl 6 hydroxy 2 4 cyclohexadiene 1 carboxylate synthase (2S6HCC), EC 4.2.99.20, 2.2.1.9
   2-Oxoglutarate + proton + Isochorismate <-> 2-Succinyl-6-hydroxy-2,4-cyclohexadiene-1-carboxylate + Carbon dioxide + Pyruvate  (cytosol)
   MetaNetX MNXR27537

16. O-succinylbenzoate-CoA synthase (SUCBZS), EC 4.2.1.-
   2-Succinyl-6-hydroxy-2,4-cyclohexadiene-1-carboxylate -> Water + o-Succinylbenzoate  (cytosol)
   Genes: 931446.3.2288.peg
   MetaNetX MNXR4945

17. o-succinylbenzoate-CoA ligase (SUCBZL), EC 6.2.1.26
   ATP + Coenzyme A + o-Succinylbenzoate -> AMP + Diphosphate + O-Succinylbenzoyl-CoA  (cytosol)
   Genes: 931446.3.2289.peg
   MetaNetX MNXR4944

18. 1,4-dihydroxy-2-naphthoyl-CoA synthase (DHNAS)
   proton + O-Succinylbenzoyl-CoA -> 1,4-Dihydroxy-2-naphthoyl-CoA + Water  (cytosol)
   Genes: DH37_RS12045

19. 1,4-dihydroxy-2-naphthoyl-CoA hydrolase (NCOAH)
   1,4-Dihydroxy-2-naphthoyl-CoA + Water -> Coenzyme A + 1,4-Dihydroxy-2-naphthoate + proton  (cytosol)
   Genes: 931446.3.1440.peg

20. naphthoate synthase (NPHS), EC 4.1.3.36
   O-Succinylbenzoyl-CoA -> Coenzyme A + 1,4-Dihydroxy-2-naphthoate  (cytosol)
   Genes: 931446.3.1539.peg
   MetaNetX MNXR3857

21. 4-hydroxybenzoate:pyruvate ligase, reversible (4HPL)
   4-hydroxybenzoate + Pyruvate <-> chorismate  (cytosol)

22. isochorismate synthase (ICHORS), EC 5.4.99.6
   chorismate <-> Isochorismate  (cytosol)
   Genes: 931446.3.1536.peg
   MetaNetX MNXR3070

23. 2-succinyl-5-enolpyruvyl-6-hydroxy-3-cyclohexene-1-carboxylic-acid synthase (SEPHCHS), EC 2.2.1.9
   2-Oxoglutarate + proton + Isochorismate -> 2-Succinyl-5-enolpyruvyl-6-hydroxy-3-cyclohexene-1-carboxylate + Carbon dioxide  (cytosol)
   Genes: 931446.3.1537.peg
   MetaNetX MNXR57284

24. 2-succinyl-6-hydroxy-2,4-cyclohexadiene-1-carboxylate synthase (SHCHCS3), EC 4.2.99.20
   2-Succinyl-5-enolpyruvyl-6-hydroxy-3-cyclohexene-1-carboxylate -> 2-Succinyl-6-hydroxy-2,4-cyclohexadiene-1-carboxylate + Pyruvate  (cytosol)
   Genes: 931446.3.1538.peg or 931446.3.1830.peg
   MetaNetX MNXR57288